Geraniol degradation in Granulibacter bethesdensis (strain ATCC BAA-1260 / CGDNIH1)
Subsystem of Path2Models BMID000000140304, a genome-scale metabolic model of Granulibacter bethesdensis (strain ATCC BAA-1260 / CGDNIH1). It holds 2 reactions and 2 genes.
The model assigns no subsystems; reactions are grouped by the KEGG pathway of their KEGG reaction, so a group may be only a fragment of its pathway. Arrows are two-way because the pipeline did not curate directions.

reaction | equation | compartment | EC | gene rule | PMID
MNXR60654_i: R08092 | FADH2 + (2E)-5-methylhexa-2,4-dienoyl-CoA <-> 5-methylhex-4-enoyl-CoA + FAD | intracellular | 1.3.99.- | GbCGDNIH1_2302 | -
MNXR17832_i: 3-hydroxy-5-methylhex-4-enoyl-CoA hydro-lyase | H2O + (2E)-5-methylhexa-2,4-dienoyl-CoA <-> 3-hydroxy-5-methylhex-4-enoyl-CoA | intracellular | 4.2.1.-, 4.2.1.17 | GbCGDNIH1_1815 | -

Genes: GbCGDNIH1_2302, GbCGDNIH1_1815